SRR9275104.asm1 (Gibbons-Lab/2021_microbiome_course_data): Exchange and demand reactions
Organism: an organism or community that the file does not name
251 reactions.

Boundary reactions, cytosol, leaves the system: 2-Octaprenyl-6-hydroxyphenol; P-Cresol; Aminoacetaldehyde; Lipoate (protein bound).

Boundary reactions, extracellular space, both ways: (R)-Propane-1,2-diol; (S)-Propane-1,2-diol; 1,4-alpha-D-glucan; 2,5-diketo-D-gluconate; 2-Dehydro-D-gluconate; 2 Hydroxymethyl phenol; N 2 methyl 3 5 dinitrophenyl 4 methyl 3 5 dinitroaniline; 2 methylpropanoic acid; 2-Phosphoglycolate; 3,4-Dihydroxybenzoate; N N bis 3 5 dinitrotolyl amine; 3 AMP; 3 CMP; Guanosine 3 phosphate; 3 methylbutanoic acid; 3 UMP; 4-Aminobutanoate; 4-Amino-5-hydroxymethyl-2-methylpyrimidine; 4-Hydroxy-benzyl alcohol; 4-Hydroxybenzoate; Trans 4 Hydroxy L proline; 5-Dehydro-D-gluconate; 5'-deoxyribose; 5-Methylthio-5-deoxy-D-ribulose 1-phosphate; L-alanine-L-glutamate; Alpha L Arabinan; L-Cysteate; 3 Hydroxy 4Z decenic acid; 3 hydroxyoctanoic acid; D-Arabitol; L Arabinitol; Acetoacetate; Acetaldehyde; N-Acetyl-D-glucosamine; N-Acetyl-D-mannosamine; N-Acetylneuraminate; R Acetoin; Acetamide; Adenine; 2-Oxoglutarate; Beta-Alanine; Ala L asp L; Ala L glu L; D-Alanine; L-Alanine; D-Alanyl-D-alanine; AMP; N-Acetyl-D-glucosamine(anhydrous)N-Acetylmuramic acid; L-Arabinose; Alpha-L-Arabinan (3 subunits); Arbutin; L-Arginine; L-Ascorbate; L-Asparagine; L-Aspartate; Biotin; Benzoate; Calcium; L-Carnosine; Cellobiose; Cys Gly; Choline; Choline sulfate; N,N'-diacetylchitobiose; Citrate; Chloride; CMP; CO2; Carbon monoxide; Co2+; Creatine cytosol; L-Carnitine; Cytosine; Copper; L-Cysteine; Deoxycytidine; Dextrin; 4,5-dihydroxy-2,3-pentanedione; Deoxyribose; 1-deoxy-D-xylulose; Enterochelin; Ethanolamine; Fe2+; Iron (Fe3+); Fe(III)dicitrate; Ferrypyoverdine P putida KT2440 specific; Fe-enterobactin; Folate; D-Fructose; L-fuculose; D-Glucose 1-phosphate; Sn-Glycero-3-phosphocholine; Sn-Glycero-3-phosphoethanolamine; Glycerophosphoglycerol; Sn-Glycero-3-phospho-1-inositol; Glycerophosphoserine; Beta D-Galactose; D-Galactose; Galactomannan(n=4 repeat units mannose, alpha-1,4 man); Galactomannan(n=6 repeat units mannose, alpha-1,4 man); Galactitol; D-Glucosamine; Glycolaldehyde; D-Glucose; Alpha D-glucose; Glucomannan (n=4 repeat units, glc beta-1,4 man); Glucomannan (n=6 repeat units, glc beta-1,4 man); D Gluconate; D-Gluconate; D-Glucarate; L-Glutamine; L-Glutamate; Beta-1,3/1,4-glucan (Barley, n=4, Glc beta1->3,4 Glc); Beta-1,3/1,4-glucan (Barley, n=6, Glc beta1->3,4 Glc); Glutarate; Gly asn L; Gly asp L; Glycine; Gly glu L; Gly pro L C7H12N2O3; D-Glyceraldehyde; Glycine betaine; Glycerol 2-phosphate; Glycerol 3-phosphate; Glycerol; Glycolate; GMP; Guanosine; Reduced glutathione; Guanine; H2O; Hydrogen sulfide; H+; L-Histidine; Hydroquinone; Hexanoate (n-C6:0); Hypoxanthine; Isobutanol; L-Idonate; L-Isoleucine; Myo-Inositol; Iron bound extracellular staphyloferrin A; Iron bound extracellular staphyloferrin B; Potassium; Lactose; L-Leucine; Lipoate; Laminaribiose; L-Lysine; D-Malate.

Boundary reactions, extracellular space, both ways: L-Malate; Maltose; Maltoheptaose; Maltohexaose; Maltotriose; Maltotetraose; D-Mannose; Mannobiose (beta-1,4); Mannotriose (beta-1,4); Mannotetraose; Melibiose; Methanol; Met L ala L C8H16N2O3S; D-Methionine; L-Methionine; L methionine R oxide; L Methionine S oxide; L-methionine-R-sulfoxide; L-Methionine Sulfoxide; Magnesium; S-Methyl-L-methionine; Manganese; D-Mannitol 1-phosphate; D-Mannitol; Molybdate; Methanesulfonate; Ammonium; Nitrite; Nitrate; O2; Octadecenoate (n-C18:1); Ornithine; Phenylacetaldehyde; Phenylethyl alcohol; Phenethylamine; L-Phenylalanine; Phosphate; (R)-Pantothenate; Propionate (n-C3:0); Propanoyl phosphate; Diphosphate; Phosphonate; L-Proline; Proline-histidine-glutamine tripeptide; O-Phospho-L-serine; Putrescine; Pyoverdine P putida specific; Alpha-D-Ribose 5-phosphate; Raffinose; Ribitol; D-Ribose; Riboflavin C17H20N4O6; L-Rhamnose; Sulfur; Salmochelin-S4; Salmochelin-S4-Fe-III; Salicin; D-Sorbitol; Selenate; D-Serine; L-Serine; Serine-glutamine-glycine tripeptide; Shikimate; Selenite; Sulfite; Sulfate; Spermidine; Starch; Staphyloferrin A; Staphyloferrin B; Succinate; Sucrose; L-tartrate; Taurine; Tetrathionate; Thiamin; L-Threonine; L-Threonine O-3-phosphate; 2 4 6 Trinitrotoluene; Trehalose; L-Tryptophan; Thiosulfate; L-Tyrosine; Undecaprenyl diphosphate; Undecaprenyl phosphate; UMP; Uracil; Urate; Urea; Uridine; L-Valine; Xanthine; Xylotriose; D-Xylose; Xylan (4 backbone units, 1 glcur side chain); Xylobiose; Zinc.